One subsystem of 515619.6.PATRIC.KEGGprot.bhi (csbl/cdifficile_diet_interactions), a genome-scale metabolic model of an organism or community that the file does not name: 13 reactions and 22 genes.
The model file names no subsystems; reactions are grouped by the subsystem or pathway that their identifiers have in BiGG, VMH, KEGG or MetaCyc, so a group may be only a fragment of its pathway.
Identifiers like caer:CSV91_07250 are KEGG genes, often of other species, which seem to stand in for this genome's matching genes.

- Glycerate + ATP <-> 2-Phospho-D-glycerate + ADP + H+ in the cytosol. ATP:(R)-glycerate 2-phosphotransferase (EC 2.7.1.-, 2.7.1.165, 2.7.1.31), encoded by caer:CSV91_07250 or ere:EUBREC_0522.
- 6-Phospho-D-gluconate + NADP <-> NADPH + CO2 + D-Ribulose5-phosphate in the cytosol. Phosphogluconate Dehydrogenase (Decarboxylating) (EC 1.1.1.351, 1.1.1.44), encoded by snu:SPNA45_01674.
- D-Ribulose5-phosphate <-> D-Xylulose5-phosphate in the cytosol. Erythrose-4-Phosphate Epimerase (EC 5.1.3.1), encoded by ere:EUBREC_2337.
- D-Xylulose5-phosphate + alpha-D-Ribose 5-phosphate <-> Sedoheptulose7-phosphate + Glyceraldehyde3-phosphate in the cytosol. Transketolase (EC 2.2.1.1), encoded by ere:EUBREC_2460 or ere:EUBREC_0332 or ere:EUBREC_0331 or ere:EUBREC_2459.
- deoxyribose-5-phosphate <-> Glyceraldehyde3-phosphate + Acetaldehyde in the cytosol. 2-Deoxy-D-Ribose-5-Phosphate Acetaldehyde-Lyase (D-Glyceraldehyde-3-Phosphate-Forming) (EC 4.1.2.4), encoded by top:TOPB45_1464 or ere:EUBREC_0293.
- D-Xylulose5-phosphate + D-Erythrose4-phosphate <-> Glyceraldehyde3-phosphate + 6-O-phosphonato-beta-D-fructofuranose in the cytosol. D-Fructose 6-phosphate:D-glyceraldehyde-3-phosphate glycolaldehyde transferase (EC 2.2.1.1), encoded by ere:EUBREC_2460 or ere:EUBREC_0332 or ere:EUBREC_0331 or ere:EUBREC_2459.
- Glyceraldehyde3-phosphate + Sedoheptulose7-phosphate <-> D-fructose-6-phosphate + D-Erythrose4-phosphate in the cytosol. Transaldolase (EC 2.2.1.2), encoded by ere:EUBREC_2596 or ere:EUBREC_2461.
- ribose-5-phosphate <-> D-Ribulose5-phosphate in the cytosol. 5-phosphoribose isomerase (EC 5.3.1.6), encoded by ere:EUBREC_1432 or pcay:FRD00_24375 or acac:EYQ97_15130.
- Ribose 1-phosphate <-> alpha-D-Ribose 5-phosphate in the cytosol. Phosphoglucomutase (EC 5.4.2.2, 5.4.2.7), encoded by scou:SCORR_v1c07590 or ere:EUBREC_2615 or ere:EUBREC_0296.
- D-Ribose + ATP <-> ADP + H+ + ribose-5-phosphate in the cytosol. Ribokinase (EC 2.7.1.15), encoded by phei:NCTC12003_01174 or mbj:KQ51_01759 or sbg:SBG_1519.
- ATP + ribose-5-phosphate <-> AMP + H+ + PRPP in the cytosol. 5-phosphoribose pyrophosphorylase (EC 2.7.6.1), encoded by ere:EUBREC_0447.
- deoxyribose-1-phosphate <-> deoxyribose-5-phosphate in the cytosol. 2-Deoxy-D-ribose 1-phosphate 1,5-phosphomutase (EC 5.4.2.7), encoded by ere:EUBREC_0296.
- ADP + H+ + deoxyribose-5-phosphate <-> Thyminose + ATP in the cytosol. Deoxyribokinase (EC 2.7.1.15), encoded by phei:NCTC12003_01174 or mbj:KQ51_01759 or sbg:SBG_1519.

Subsystem: Pentose phosphate pathway